Phenylalanine, tyrosine and tryptophan biosynthesis in Lactiplantibacillus plantarum
Subsystem of Lactobacillus plantarum strain RI-405 (Tjmoutinho/Lactobacillus), a genome-scale metabolic model of Lactiplantibacillus plantarum. It holds 16 reactions and 15 genes.
The model file names no subsystems; reactions are grouped by the subsystem or pathway that their identifiers have in BiGG, VMH, KEGG or MetaCyc, so a group may be only a fragment of its pathway.

1. ATP:shikimate 3-phosphotransferase (rxn01739_c), EC 2.7.1.71
   ATP + Shikimate ⇌ ADP + H+ + 3-phosphoshikimate  (cytosol)
   Genes: 1590_._363_._peg_._1440

2. Phosphoenolpyruvate:3-phosphoshikimate 5-O-(1-carboxyvinyl)-transferase (rxn02476_c), EC 2.5.1.19
   Phosphoenolpyruvate + 3-phosphoshikimate → Phosphate + 5-O--1-Carboxyvinyl-3-phosphoshikimate  (cytosol)

3. 5-O-(1-Carboxyvinyl)-3-phosphoshikimate phosphate-lyase (chorismate-forming) (rxn01255_c), EC 4.2.3.5
   5-O--1-Carboxyvinyl-3-phosphoshikimate → Phosphate + Chorismate  (cytosol)
   Genes: 1590_._363_._peg_._1436

4. Chorismate pyruvate-lyase (amino-accepting) (rxn00727_c), EC 4.1.3.27
   L-Glutamine + Chorismate → Pyruvate + L-Glutamate + H+ + Anthranilate  (cytosol)
   Genes: 1590_._363_._peg_._2259

5. N-(5-Phospho-D-ribosyl)anthranilate:pyrophosphate phosphoribosyl-transferase (rxn00791_c), EC 2.4.2.18
   Anthranilate + PRPP → PPi + H+ + N-5-phosphoribosyl-anthranilate  (cytosol)
   Genes: 1590_._363_._peg_._2261

6. N-(5-Phospho-beta-D-ribosyl)anthranilate ketol-isomerase (rxn02508_c), EC 5.3.1.24
   N-5-phosphoribosyl-anthranilate ⇌ 1-(2-carboxyphenylamino)-1-deoxyribulose 5-phosphate  (cytosol)
   Genes: 1590_._363_._peg_._2263

7. 1-(2-Carboxyphenylamino)-1-deoxy-D-ribulose-5-phosphate carboxy-lyase(cyclizing) (rxn02507_c), EC 4.1.1.48
   H+ + 1-(2-carboxyphenylamino)-1-deoxyribulose 5-phosphate → H2O + CO2 + Indoleglycerol phosphate  (cytosol)
   Genes: 1590_._363_._peg_._2262

8. (1S,2R)-1-C-(indol-3-yl)glycerol 3-phosphate D-glyceraldehyde-3-phosphate-lyase (rxn01682_c), EC 4.1.2.8, 4.2.1.20
   Indoleglycerol phosphate ⇌ Glyceraldehyde3-phosphate + indol  (cytosol)
   Genes: 1590_._363_._peg_._2264 and 1590_._363_._peg_._2265

9. L-serine hydro-lyase (adding indole; L-tryptophan-forming) (rxn00474_c), EC 4.2.1.122, 4.2.1.20
   L-Serine + indol → H2O + L-Tryptophan  (cytosol)
   Genes: 1590_._363_._peg_._2264 and 1590_._363_._peg_._2265

10. chorismate pyruvate-lyase (amino-accepting; anthranilate-forming) (rxn00726_c), EC 4.1.3.27
   NH3 + Chorismate → H2O + Pyruvate + H+ + Anthranilate  (cytosol)
   Genes: 1590_._363_._peg_._2259

11. Prephenate:NAD+ oxidoreductase(decarboxylating) (rxn01268_c), EC 1.3.1.12
   NAD + Prephenate → NADH + CO2 + p-hydroxyphenylpyruvate  (cytosol)
   Genes: 1590_._363_._peg_._1439

12. Prephenate:NADP+ oxidoreductase(decarboxylating) (rxn01269_c), EC 1.3.1.13
   NADP + Prephenate → NADPH + CO2 + p-hydroxyphenylpyruvate  (cytosol)
   Genes: 1590_._363_._peg_._1439

13. Shikimate:NADP+ 3-oxidoreductase (rxn01740_c), EC 1.1.1.25, 1.1.1.282
   NADP + Shikimate ⇌ NADPH + H+ + 3-Dehydroshikimate  (cytosol)
   Genes: 1590_._363_._peg_._892 or 1590_._363_._peg_._893 or 1590_._363_._peg_._896

14. Phosphoenolpyruvate:D-erythrose-4-phosphate C-(1-carboxyvinyl)transferase (phosphate hydrolysing, 2-carboxy-2-oxoethyl-forming) (rxn01332_c), EC 2.5.1.54, 4.1.2.15
   H2O + Phosphoenolpyruvate + D-Erythrose4-phosphate → Phosphate + DAHP  (cytosol)
   Genes: 1590_._363_._peg_._560

15. 2-Dehydro-3-deoxy-D-arabino-heptonate 7-phosphate phosphate-lyase (cyclyzing) (rxn02212_c), EC 4.2.3.4
   DAHP → Phosphate + 5-Dehydroquinate  (cytosol)
   Genes: 1590_._363_._peg_._561

16. 3-Dehydroquinate hydro-lyase (rxn02213_c), EC 4.2.1.10
   5-Dehydroquinate → H2O + 3-Dehydroshikimate  (cytosol)
   Genes: 1590_._363_._peg_._897

Genes: 1590_._363_._peg_._2264, 1590_._363_._peg_._2265, 1590_._363_._peg_._1440, 1590_._363_._peg_._1439, 1590_._363_._peg_._561, 1590_._363_._peg_._2259, 1590_._363_._peg_._892, 1590_._363_._peg_._893, 1590_._363_._peg_._896, 1590_._363_._peg_._1436, 1590_._363_._peg_._2263, 1590_._363_._peg_._2261, 1590_._363_._peg_._897, 1590_._363_._peg_._560, 1590_._363_._peg_._2262